Cardiolipin Biosynthesis CL(10:0(3-OH)/17:0cycw7/10:0(3-OH)/17:0cycw7) (SMP0670051)

Organism: Escherichia coli (strain K12 / MC4100 / BW2952)
Category: Metabolite Pathway / Metabolic
Propagated by homology from SMP0641358

Summary
Phospholipids are membrane components in E. coli. The major phospholipids of E. coli are phosphatidylethanolamine, phosphatidylglycerol, and cardiolipin. All phospholipids contain sn-glycerol-3-phosphate esterified with fatty acids at the sn-1 and sn-2 positions. The reaction starts from a glycerone phosphate (dihydroxyacetone phosphate) produced in glycolysis. The glycerone phosphate is transformed into an sn-glycerol 3-phosphate (glycerol 3 phosphate) by NADPH-driven glycerol-3-phosphate dehydrogenase. sn-Glycerol 3-phosphate is transformed to a 1-acyl-sn-glycerol 3-phosphate (lysophosphatidic acid). This can be achieved by an sn-glycerol-3-phosphate acyltransferase that interacts either with a long-chain acyl-CoA or with an acyl-[acp]. The 1-acyl-sn-glycerol 3-phosphate is transformed into a 1,2-diacyl-sn-glycerol 3-phosphate (phosphatidic acid) through a 1-acylglycerol-3-phosphate O-acyltransferase. This compound is then converted into a CPD-diacylglycerol through a CTP phosphatidate cytididyltransferase. CPD-diacylglycerol can be transformed either into an L-1-phosphatidylserine or an L-1-phosphatidylglycerol-phosphate through a phosphatidylserine synthase or a phosphatidylglycerophosphate synthase, respectively. The L-1-phosphatidylserine transforms into L-1-phosphatidylethanolamine through a phosphatidylserine decarboxylase. On the other hand, L-1-phosphatidylglycerol-phosphate gets transformed into an L-1-phosphatidyl-glycerol through a phosphatidylglycerophosphatase. These 2 products combine to produce a cardiolipin and an ethanolamine. The L-1 phosphatidyl-glycerol can also interact with cardiolipin synthase resulting in a glycerol and a cardiolipin.